One subsystem of Leptolyngbya_sp.O-77 (paromita98/RECONSTRUCTION-OF-GENOME-SCALE-METABOLIC-MODEL), a genome-scale metabolic model of an organism or community that the file does not name: 3 reactions and 2 genes.

1. 4-hydroxyphenylpyruvate:5-amino-6-(D-ribitylamino)uracil 4-hydroxybenzyltransferase, EC 2.5.1.147, 2.5.1.77, 4.3.1.32
   H2O + 2 S-Adenosyl-L-methionine + p-hydroxyphenylpyruvate + 4--1-D-Ribitylamino-5-aminouracil → 2 H+ + NH3 + 2 L-Methionine + Oxalate + 2 5'-Deoxyadenosine + 7,8-didemethyl-8-hydroxy-5-deazariboflavin  (cytosol)
   Genes: NZ_AP017367_1_4403479_4402550 or NZ_AP017367_1_608541_609650

2. rxn42355_c0, EC 2.5.1.147, 2.5.1.77, 4.3.1.32
   S-Adenosyl-L-methionine + L-Tyrosine + 4--1-D-Ribitylamino-5-aminouracil → 2 H+ + L-Methionine + 5'-Deoxyadenosine + Iminoglycine + 1-({5-amino-5-[(4-hydroxyphenyl)methyl]-2,6-dioxo-1,2,5,6-tetrahydropyrimidin-4-yl}amino)-1-deoxy-D-ribitol  (cytosol)
   Genes: NZ_AP017367_1_4403479_4402550 or NZ_AP017367_1_608541_609650

3. rxn43368_c0, EC 2.5.1.147, 2.5.1.77, 4.3.1.32
   S-Adenosyl-L-methionine + 1-({5-amino-5-[(4-hydroxyphenyl)methyl]-2,6-dioxo-1,2,5,6-tetrahydropyrimidin-4-yl}amino)-1-deoxy-D-ribitol → NH3 + L-Methionine + 5'-Deoxyadenosine + 7,8-didemethyl-8-hydroxy-5-deazariboflavin  (cytosol)
   Genes: NZ_AP017367_1_4403479_4402550 or NZ_AP017367_1_608541_609650

Subsystem: factor 420 biosynthesis II (mycobacteria)